A KEGG organism pathway
Organism: Streptomyces sp. CMC78 (Prokaryotes > Bacteria > Actinomycetota > Streptomyces)
Projected from a reference pathway through KEGG orthologs, so not all of it need apply to this organism.
Only part of this genome's gene assignments is listed here.

## Reactions
1,2-Diacyl-sn-glycerol => Phosphatidate. ATP + 1,2-Diacyl-sn-glycerol <=> ADP + Phosphatidate (R02240, EC 2.7.1.107). Catalysed by diacylglycerol kinase (ATP): SCMC78_61710.
Phosphatidylcholine => Choline phosphate + 1,2-Diacyl-sn-glycerol. Phosphatidylcholine + H2O <=> 1,2-Diacyl-sn-glycerol + Choline phosphate (R01312, EC 3.1.4.3). Catalysed by phospholipase C: SCMC78_06150.
sn-Glycero-3-phosphocholine => sn-Glycerol 3-phosphate + Choline. sn-Glycero-3-phosphocholine + H2O <=> Choline + sn-Glycerol 3-phosphate (R01030, EC 3.1.4.46). Catalysed by glycerophosphoryl diester phosphodiesterase: SCMC78_50910, SCMC78_63460, SCMC78_64870.
sn-Glycerol 3-phosphate => CDP-glycerol. CTP + sn-Glycerol 3-phosphate <=> Diphosphate + CDP-glycerol (R00856, EC 2.7.7.39). Catalysed by glycerol-3-phosphate cytidylyltransferase: SCMC78_13500.
Phosphatidylethanolamine => Ethanolamine phosphate + 1,2-Diacyl-sn-glycerol. Phosphatidylethanolamine + H2O <=> 1,2-Diacyl-sn-glycerol + Ethanolamine phosphate (R02052, EC 3.1.4.3). Catalysed by phospholipase C: SCMC78_06150.
sn-Glycero-3-phosphoethanolamine => Ethanolamine + sn-Glycerol 3-phosphate. sn-Glycero-3-phosphoethanolamine + H2O <=> Ethanolamine + sn-Glycerol 3-phosphate (R01470, EC 3.1.4.46). Catalysed by glycerophosphoryl diester phosphodiesterase: SCMC78_50910, SCMC78_63460, SCMC78_64870.
CDP-diacylglycerol => Phosphatidylglycerophosphate. CDP-diacylglycerol + sn-Glycerol 3-phosphate <=> CMP + Phosphatidylglycerophosphate (R01801, EC 2.7.8.5). Catalysed by CDP-diacylglycerol---glycerol-3-phosphate 3-phosphatidyltransferase: pgsA (SCMC78_15570).
Phosphatidylglycerol => 1,2-Diacyl-sn-glycerol + 1,2-Diacyl-sn-glycerol. Phosphatidylglycerol + H2O <=> 1,2-Diacyl-sn-glycerol + sn-Glycerol 3-phosphate (R02027, EC 3.1.4.3). Catalysed by phospholipase C: SCMC78_06150.

This pathway is Glycerophospholipid metabolism - Streptomyces sp. CMC78.
KEGG pathway stcm00564
Class: Metabolism > Lipid metabolism
